One subsystem of filtered-Reactions.tbl (DriesClose/Validation-PaRMMoSaHN), a genome-scale metabolic model of an organism or community that the file does not name: 9 reactions and 3 genes.

- H+ + Octanoyl-ACP + Malonyl-acyl-carrierprotein- → CO2 + 3-oxodecanoyl-acp + ACP in the cytosol. Octanoyl-[acyl-carrier protein]:malonyl-[acyl-carrier-protein] C-acyltransferase (decarboxylating) (EC 2.3.1.179, 2.3.1.41), encoded by NOEMGP_14415 or NOEMGP_14430 or NOEMGP_14440.
- Acetyl-CoA + ACP ⇌ CoA + Acetyl-ACP in the cytosol. acetyl-CoA:[acyl-carrier-protein] S-acetyltransferase (EC 2.3.1.180), encoded by NOEMGP_14415 or NOEMGP_14430.
- H+ + Malonyl-acyl-carrierprotein- + Acetyl-ACP → CO2 + Acetoacetyl-ACP + ACP in the cytosol. Acyl-[acyl-carrier-protein]:malonyl-[acyl-carrier-protein] C-acyltransferase (decarboxylating) (EC 2.3.1.179, 2.3.1.41), encoded by NOEMGP_14415 or NOEMGP_14430 or NOEMGP_14440.
- Malonyl-CoA + ACP → CoA + Malonyl-acyl-carrierprotein- in the cytosol. Malonyl-CoA:[acyl-carrier-protein] S-malonyltransferase (EC 2.3.1.39), encoded by NOEMGP_14430.
- H+ + Myristoyl-ACP + Malonyl-acyl-carrierprotein- → CO2 + 3-oxohexadecanoyl-acp + ACP in the cytosol. Tetradecanoyl-[acyl-carrier protein]:malonyl-[acyl-carrier-protein] C-acyltransferase (decarboxylating) (EC 2.3.1.179, 2.3.1.41), encoded by NOEMGP_14415 or NOEMGP_14430 or NOEMGP_14440.
- H+ + Dodecanoyl-ACP + Malonyl-acyl-carrierprotein- → CO2 + 3-oxotetradecanoyl-acp + ACP in the cytosol. dodecanoyl-[acyl-carrier-protein]:malonyl-[acyl-carrier-protein] C-acyltransferase (decarboxylating) (EC 2.3.1.179, 2.3.1.41), encoded by NOEMGP_14415 or NOEMGP_14430 or NOEMGP_14440.
- H+ + Butyryl-ACP + Malonyl-acyl-carrierprotein- → CO2 + 3-Oxohexanoyl-[acp] + ACP in the cytosol. butyryl-[acyl-carrier protein]:malonyl-[acyl-carrier-protein] C-acyltransferase (decarboxylating) (EC 2.3.1.179, 2.3.1.41), encoded by NOEMGP_14415 or NOEMGP_14430 or NOEMGP_14440.
- H+ + Decanoyl-ACP + Malonyl-acyl-carrierprotein- → CO2 + 3-oxododecanoyl-acp + ACP in the cytosol. Decanoyl-[acyl-carrier protein]:malonyl-[acyl-carrier-protein] C-acyltransferase (decarboxylating) (EC 2.3.1.179, 2.3.1.41), encoded by NOEMGP_14415 or NOEMGP_14430 or NOEMGP_14440.
- H+ + Hexanoyl-ACP + Malonyl-acyl-carrierprotein- → CO2 + 3-oxooctanoyl-acp + ACP in the cytosol. hexanoyl-[acyl-carrier protein]:malonyl-[acyl-carrier-protein] C-acyltransferase (decarboxylating) (EC 2.3.1.179, 2.3.1.41), encoded by NOEMGP_14415 or NOEMGP_14430 or NOEMGP_14440.

Genes: NOEMGP_14415, NOEMGP_14430, NOEMGP_14440

Subsystem: PWY66-429